Folate Metabolism in Homo sapiens
Subsystem of UACC_257_Zielinski_2017_core (PhysiCelldFBA/dfba_sbml_models), a genome-scale metabolic model of Homo sapiens. It holds 5 reactions and 6 genes.
The model file names no subsystems; reactions are grouped by the subsystem or pathway that their identifiers have in BiGG, VMH, KEGG or MetaCyc, so a group may be only a fragment of its pathway.

- 5,10-Methylenetetrahydrofolate + NADP+ ⇌ 5,10-Methenyltetrahydrofolate + NADPH in the cytosol. methylenetetrahydrofolate dehydrogenase (NADP) (EC 1.5.1.5), encoded by MTHFD1.
- H2O + 5,10-Methenyltetrahydrofolate ⇌ 10-Formyltetrahydrofolate + H+ in the cytosol. methenyltetrahydrofolate cyclohydrolase (EC 1.5.1.15, 3.5.4.9), encoded by MTHFD1 or MTHFD2L or MTHFD2P1.
- 10-Formyltetrahydrofolate + H2O + NADP+ → CO2 + H+ + NADPH + 5,6,7,8-Tetrahydrofolate in the cytosol. formyltetrahydrofolate dehydrogenase (EC 1.5.1.6), encoded by ALDH1L1.
- 5,10-Methylenetetrahydrofolate + NAD+ → 5,10-Methenyltetrahydrofolate + NADH in the mitochondrion. methylenetetrahydrofolate dehydrogenase (NAD), mitochondrial (EC 1.5.1.15), encoded by MTHFD2.
- H2O + 5,10-Methenyltetrahydrofolate ⇌ 10-Formyltetrahydrofolate + H+ in the mitochondrion. methenyltetrahydrifikate cyclohydrolase, mitochondrial (EC 1.5.1.15, 3.5.4.9), encoded by MTHFD1L or MTHFD2.

Genes: ALDH1L1, MTHFD1, MTHFD2L, MTHFD2P1, MTHFD1L, MTHFD2